Pathway: Base excision repair - Campylobacter fetus subsp. fetus 04/554
KEGG pathway cft03410
Organism: Campylobacter fetus subsp. fetus 04/554 (Prokaryotes > Bacteria > Campylobacterota > Campylobacter)
Genes are placed on KEGG's reference pathway by orthology. The organism may not use every step.
Class: Genetic Information Processing > Replication and repair

Genes
* nth (CFF04554_0505): endonuclease III [K10773; EC 3.2.2.-, 4.2.99.18]
* ung (CFF04554_0114): uracil-DNA glycosylase [K03648; EC 3.2.2.27]
* tag (CFF04554_0211): DNA-3-methyladenine glycosylase I, constitutive [K01246; EC 3.2.2.20]
* CFF04554_0541: uracil-DNA glycosylase family protein [K21929; EC 3.2.2.27]
* xth (CFF04554_1721): exodeoxyribonuclease III (exonuclease III) [K01142; EC 3.1.11.2]
* nfo (CFF04554_1672): endonuclease IV [K01151; EC 3.1.21.2]
* recJ (CFF04554_1751): single-stranded DNA-specific exonuclease [K07462; EC 3.1.-.-]
* ligA (CFF04554_1139): DNA ligase, NAD-dependent [K01972; EC 6.5.1.2]
